OptFlux repository model iSS884: Transport, plasma membrane
Organism: an organism that the file does not name
52 reactions and 24 genes.

reaction | equation | compartment | EC | gene rule | PMID
r1276: acp permease | Acyl-carrier protein_HSR [extracellular] => Acyl-carrier protein_HSR [cytosol] | several | - | - | -
r1277: Formate permease | Formate [extracellular] => Formate_CH2O2 [cytosol] | several | - | - | -
r1246: oleic acid permease | (9Z)-Octadecenoic acid_C18H34O2 [extracellular] => (9Z)-Octadecenoic acid_C18H34O2 [cytosol] | several | - | - | -
r1249: sorbitol permease | D-Sorbitol_C6H14O6 [extracellular] => D-Sorbitol_C6H14O6 [cytosol] | several | - | - | -
r1248: Glycerol permease | Glycerol_C3H8O3 [extracellular] => Glycerol_C3H8O3 [cytosol] | several | - | PICST_16856 or PICST_64024 | -
r1241: O2 permease | Oxygen_O2 [extracellular] => Oxygen_O2 [cytosol] | several | - | - | -
r1240: NH3 permease | NH3_NH3 [extracellular] => NH3_NH3 [cytosol] | several | - | - | -
r1242: Sulfate permease | Sulfate_H2SO4 [extracellular] => Sulfate_H2SO4 [cytosol] | several | - | PICST_85698 or PICST_80830 | -
r1245: sulfur permease | Sulfur_S [extracellular] => Sulfur_S [cytosol] | several | - | - | -
r1244: biotin permease | Biotin_C10H16N2O3S [extracellular] => Biotin_C10H16N2O3S [cytosol] | several | - | - | -
r1238: H2O permease | H2O_H2O [cytosol] <=> H2O_H2O [extracellular] | several | - | - | -
r1237: Urea permease | Urea_CH4N2O [cytosol] <=> Urea_CH4N2O [extracellular] | several | - | PICST_55023 | -
r1236: Allantoin permease | (S)(+)-Allantoin_C4H6N4O3 [extracellular] => (S)(+)-Allantoin_C4H6N4O3 [cytosol] | several | - | ((((((((((((PICST_29740 or PICST_31034) or PICST_31639) or PICST_34027) or PICST_34542) or PICST_48474) or PICST_62778) or PICST_72069) or PICST_29740) or PICST_31639) or PICST_34027) or PICST_30685) or PICST_33169) or PICST_42384 | -
r1235: Cellobiose permease | Cellobiose_C12H22O11 [extracellular] => Cellobiose_C12H22O11 [cytosol] | several | - | - | -
r1239: nitrate permease | Nitrate_HNO3 [extracellular] => Nitrate_HNO3 [cytosol] | several | - | - | -
r1230: Ethanol permease | Ethanol_C2H6O [extracellular] <=> Ethanol_C2H6O [cytosol] | several | - | - | -
r1254: Chitosan permease | Chitosan [extracellular] => Chitosan [cytosol] | several | - | - | -
r1253: Thianmine permease | Thiamine_C12H17N4OS [extracellular] => Thiamine_C12H17N4OS [cytosol] | several | - | - | -
r1252: CO2 permease | CO2_CO2 [cytosol] <=> CO2_CO2 [extracellular] | several | - | - | -
r1251: chitin permease | Chitin [extracellular] => Chitin [cytosol] | several | - | - | -
r1250: Fe2+ permease | Fe2+_Fe [extracellular] => Fe2+_Fe [cytosol] | several | - | - | -
r1228: nitrate permease | Nitrate_HNO3 [extracellular] => Nitrate_HNO3 [cytosol] | several | - | - | -
r1226: L-Arabinose permease | L-Arabinose (m862) => L-Arabinose (m861) | cytosol | - | - | -
r1227: Growth | Biomass [cytosol] => Biomass [extracellular] | several | - | - | -
xylTrans: Xylose permease | D-xylose [extracellular] => D-Xylose [cytosol] | several | - | PICST_16856 | -
r1275: L-Valine permease | L-Valine_C5H11NO2 [extracellular] + H+_H [extracellular] <=> L-Valine_C5H11NO2 [cytosol] + H+_H [cytosol] | several | - | PICST_28502 or PICST_11039 | -
r1271: L-Serine permease | L-Serine_C3H7NO3 [extracellular] + H+_H [extracellular] <=> L-Serine_C3H7NO3 [cytosol] + H+_H [cytosol] | several | - | PICST_28502 or PICST_11039 | -
r1272: L-Threonine permease | L-Threonine_C4H9NO3 [extracellular] + H+_H [extracellular] <=> L-Threonine_C4H9NO3 [cytosol] + H+_H [cytosol] | several | - | PICST_28502 or PICST_11039 | -
r1273: L-Tryptophan permease | L-Tryptophan_C11H12N2O2 [extracellular] + H+_H [extracellular] <=> L-Tryptophan_C11H12N2O2 [cytosol] + H+_H [cytosol] | several | - | PICST_28502 or PICST_11039 | -
r1274: L-Tyrosine permease | L-Tyrosine_C9H11NO3 [extracellular] + H+_H [extracellular] <=> L-Tyrosine_C9H11NO3 [cytosol] + H+_H [cytosol] | several | - | PICST_28502 or PICST_11039 | -
r1233: Pyruvate permease | Pyruvate_C3H4O3 [extracellular] + H+_H [cytosol] <=> Pyruvate_C3H4O3 [cytosol] + H+_H [extracellular] | several | - | PICST_30177 | -
r1247: Threalose permease | alpha,alpha-Trehalose_C12H22O11 [extracellular] + H+_H [extracellular] => H+_H [cytosol] + alpha,alpha-Trehalose_C12H22O11 [cytosol] | several | - | - | -
r1232: (R)-Lactate permease | (R)-Lactate_C3H6O3 [extracellular] + H+_H [cytosol] <=> (R)-Lactate_C3H6O3 [cytosol] + H+_H [extracellular] | several | - | PICST_30177 | -
r1234: Orthophosphate permease | Orthophosphate_H3PO4 [extracellular] + H+_H [extracellular] => Orthophosphate_H3PO4 [cytosol] + H+_H [cytosol] | several | - | PICST_82453 or PICST_66490 | -
r1231: (S)-Lactate permease | (S)-Lactate_C3H6O3 [extracellular] + H+_H [cytosol] <=> (S)-Lactate_C3H6O3 [cytosol] + H+_H [extracellular] | several | - | PICST_30177 | -
r1270: L-Phenylalanine permease | L-Phenylalanine_C9H11NO2 [extracellular] + H+_H [extracellular] <=> L-Phenylalanine_C9H11NO2 [cytosol] + H+_H [cytosol] | several | - | PICST_28502 or PICST_11039 | -
r1269: L-Ornithine permease | L-Ornithine_C5H12N2O2 [extracellular] + H+_H [extracellular] <=> L-Ornithine_C5H12N2O2 [cytosol] + H+_H [cytosol] | several | - | PICST_28502 or PICST_11039 | -
r1268: L-Leucine permease | L-Leucine_C6H13NO2 [extracellular] + H+_H [extracellular] <=> L-Leucine_C6H13NO2 [cytosol] + H+_H [cytosol] | several | - | PICST_28502 or PICST_11039 | -
r1265: Glycine permease | Glycine_C2H5NO2 [extracellular] + H+_H [extracellular] <=> Glycine_C2H5NO2 [cytosol] + H+_H [cytosol] | several | - | PICST_28502 or PICST_11039 | -
r1264: L-Glutamate permease | L-Glutamate_C5H9NO4 [extracellular] + H+_H [extracellular] <=> L-Glutamate_C5H9NO4 [cytosol] + H+_H [cytosol] | several | - | PICST_28502 or PICST_11039 | -
r1267: L-Isoleucine permease | L-Isoleucine_C6H13NO2 [extracellular] + H+_H [extracellular] <=> L-Isoleucine_C6H13NO2 [cytosol] + H+_H [cytosol] | several | - | PICST_28502 or PICST_11039 | -
r1266: L-Histidine permease | L-Histidine_C6H9N3O2 [extracellular] + H+_H [extracellular] <=> L-Histidine_C6H9N3O2 [cytosol] + H+_H [cytosol] | several | - | (PICST_28502 or PICST_11039) or PICST_29107 | -
r1261: L-Aspartate permease | L-Aspartate_C4H7NO4 [extracellular] + H+_H [extracellular] <=> L-Aspartate_C4H7NO4 [cytosol] + H+_H [cytosol] | several | - | PICST_28502 or PICST_11039 | -
r1260: L-Asparagine permease | L-Asparagine_C4H8N2O3 [extracellular] + H+_H [extracellular] <=> L-Asparagine_C4H8N2O3 [cytosol] + H+_H [cytosol] | several | - | PICST_28502 or PICST_11039 | -
r1263: L-Glutamine permease | L-Glutamine_C5H10N2O3 [extracellular] + H+_H [extracellular] <=> L-Glutamine_C5H10N2O3 [cytosol] + H+_H [cytosol] | several | - | PICST_28502 or PICST_11039 | -
r1262: L-Cysteine permease | L-Cysteine_C3H7NO2S [extracellular] + H+_H [extracellular] <=> L-Cysteine_C3H7NO2S [cytosol] + H+_H [cytosol] | several | - | PICST_28502 or PICST_11039 | -
r1259: L-Lysine permease | L-Lysine_C6H14N2O2 [extracellular] + H+_H [extracellular] <=> L-Lysine_C6H14N2O2 [cytosol] + H+_H [cytosol] | several | - | PICST_28502 or PICST_11039 | -
r1258: L-Arginine permease | L-Arginine_C6H14N4O2 [extracellular] + H+_H [extracellular] <=> L-Arginine_C6H14N4O2 [cytosol] + H+_H [cytosol] | several | - | PICST_28502 or PICST_11039 | -
r1257: L-Proline permease | L-Proline_C5H9NO2 [extracellular] + H+_H [extracellular] <=> L-Proline_C5H9NO2 [cytosol] + H+_H [cytosol] | several | - | PICST_28502 or PICST_11039 | -
r1256: L-Alanine permease | L-Alanine_C3H7NO2 [extracellular] + H+_H [extracellular] <=> L-Alanine_C3H7NO2 [cytosol] + H+_H [cytosol] | several | - | PICST_11039 | -
r3: L-Methionine permease | L-Methionine_C5H11NO2S [extracellular] + H+_H [extracellular] <=> L-Methionine_C5H11NO2S [cytosol] + H+_H [cytosol] | several | - | (PICST_28954 or PICST_45036) or PICST_11039 | -
r1255: Acetate permease | Acetate_C2H4O2 [extracellular] + H+_H [extracellular] <=> Acetate_C2H4O2 [cytosol] | several | - | - | -

Genes: PICST_28502, PICST_11039, PICST_16856, PICST_64024, PICST_85698, PICST_80830, PICST_55023, PICST_29740, PICST_31034, PICST_31639, PICST_34027, PICST_34542, PICST_48474, PICST_62778, PICST_72069, PICST_30685, PICST_33169, PICST_42384, PICST_82453, PICST_66490, PICST_30177, PICST_29107, PICST_28954, PICST_45036